Organism: Serratia marcescens subsp. marcescens Db11
Category: Metabolite Pathway / Metabolic
Propagated by homology from SMP0001885

Description:
Phospholipids are membrane components in E. coli. The major phospholipids of E. coli are phosphatidylethanolamine, phosphatidylglycerol, and cardiolipin. All phospholipids contain sn-glycerol-3-phosphate esterified with fatty acids at the sn-1 and sn-2 positions. The reaction starts from a glycerone phosphate (dihydroxyacetone phosphate) produced in glycolysis. The glycerone phosphate is transformed into an sn-glycerol 3-phosphate (glycerol 3 phosphate) by NADPH-driven glycerol-3-phosphate dehydrogenase. sn-Glycerol 3-phosphate is transformed to a 1-acyl-sn-glycerol 3-phosphate (lysophosphatidic acid). This can be achieved by an sn-glycerol-3-phosphate acyltransferase that interacts either with a long-chain acyl-CoA or with an acyl-[acp]. The 1-acyl-sn-glycerol 3-phosphate is transformed into a 1,2-diacyl-sn-glycerol 3-phosphate (phosphatidic acid) through a 1-acylglycerol-3-phosphate O-acyltransferase. This compound is then converted into a CPD-diacylglycerol through a CTP phosphatidate cytididyltransferase. CPD-diacylglycerol can be transformed either into an L-1-phosphatidylserine or an L-1-phosphatidylglycerol-phosphate through a phosphatidylserine synthase or a phosphatidylglycerophosphate synthase, respectively. The L-1-phosphatidylserine transforms into L-1-phosphatidylethanolamine through a phosphatidylserine decarboxylase. On the other hand, L-1-phosphatidylglycerol-phosphate gets transformed into an L-1-phosphatidyl-glycerol through a phosphatidylglycerophosphatase. These 2 products combine to produce a cardiolipin and an ethanolamine. The L-1 phosphatidyl-glycerol can also interact with cardiolipin synthase resulting in a glycerol and a cardiolipin.

Proteins:
Glutathione-regulated potassium-efflux system protein kefC; Spermidine/putrescine import ATP-binding protein PotA; 1-acyl-sn-glycerol-3-phosphate acyltransferase; Phosphatidate cytidylyltransferase; Phospholipase; Phosphatidylserine decarboxylase proenzyme; CDP-diacylglycerol--glycerol-3-phosphate 3-phosphatidyltransferase; Phosphatidylglycerophosphatase A; Cardiolipin synthase A; Pyruvate dehydrogenase

Genes in the diagram:
kefC, potA, plsC, cdsA, SMDB11_1701, psd, pgsA, pgpB, pgpA, cls

Metabolites:
acyl-[acp] ; a holo-[acyl-carrier protein]; Carbon dioxide; CDP-DG(14:0/16:0); CDP-DG(14:0/16:1(9Z)); CL(14:0/16:0/14:0/16:1(9Z)); Coenzyme A; Cytidine monophosphate; Cytidine triphosphate; Dihydroxyacetone phosphate; diphosphate; Ethanolamine; Glycerol; Glycerol 3-phosphate; Hydrogen Ion; L-Serine; LysoPA(14:0/0:0); NADP; NADPH; PA(14:0/16:0); PE(14:0/16:0); PG(14:0/16:0); PG(14:0/16:1(9Z)); PGP(14:0/16:1(9Z)); Phosphate; PS(14:0/16:0); Pyrophosphate; Tetradecanoyl-CoA ; Water

Reactions among these elements:
1. CDP-DG(14:0/16:1(9Z)) + Glycerol 3-phosphate => PGP(14:0/16:1(9Z)) + Hydrogen Ion + Cytidine monophosphate; catalyst: CDP-diacylglycerol--glycerol-3-phosphate 3-phosphatidyltransferase
2. PA(14:0/16:0) + Hydrogen Ion + Cytidine triphosphate => Pyrophosphate + CDP-DG(14:0/16:0); catalyst: Phosphatidate cytidylyltransferase

Pathway: Phospholipid Biosynthesis CL(14:0/16:0/14:0/16:1(9Z)) (SMP0579134)